# Other glycan degradation - Francisella philomiragia O#319-029
KEGG pathway fpi00511
Organism: Francisella philomiragia O#319-029 (Prokaryotes > Bacteria > other Gammaproteobacteria > Francisella)
The steps and any description are KEGG's general ones. This genome's genes are matched to them by orthology.
Class: Metabolism > Glycan biosynthesis and metabolism

Genes:
BF30_207: glycosyl hydrolase family 20, catalytic domain protein [K12373; EC 3.2.1.52]
